# Microbial metabolism in diverse environments - Phaeobacter inhibens DSM 17395 (part 1 of 2)
KEGG pathway pga01120
Organism: Phaeobacter inhibens DSM 17395 (Prokaryotes > Bacteria > Alphaproteobacteria > Phaeobacter)
Genes are placed on KEGG's reference pathway by orthology. The organism may not use every step.
Class: Pathway map

Ethylmalonyl pathway (module M00373, complete in this genome)
1. Acetyl-CoA <=> Acetoacetyl-CoA. 2 Acetyl-CoA <=> CoA + Acetoacetyl-CoA (R00238, EC 2.3.1.16, 2.3.1.9). Catalysed by acetyl-CoA C-acetyltransferase: phaA (PGA1_c03400), fadA1 (PGA1_c04120), fadA2 (PGA1_c12030), fadA3 (PGA1_c22730), PGA1_c33180, phbA (PGA1_c34350).
2. Acetoacetyl-CoA <=> (R)-3-Hydroxybutanoyl-CoA. (R)-3-Hydroxybutanoyl-CoA + NADP+ <=> Acetoacetyl-CoA + NADPH + H+ (R01977, EC 1.1.1.36). Catalysed by acetoacetyl-CoA reductase: phaB (PGA1_c03390).
3. (R)-3-Hydroxybutanoyl-CoA <=> Crotonoyl-CoA. (R)-3-Hydroxybutanoyl-CoA <=> Crotonoyl-CoA + H2O (R03027, EC 4.2.1.55). Catalysed by 3-hydroxybutyryl-CoA dehydratase: PGA1_c24980.
4. Crotonoyl-CoA <=> (2S)-Ethylmalonyl-CoA. (2S)-Ethylmalonyl-CoA + NADP+ <=> Crotonoyl-CoA + CO2 + NADPH + H+ (R09291, EC 1.3.1.85). Catalysed by crotonyl-CoA carboxylase/reductase: PGA1_c03870.
5. (2S)-Ethylmalonyl-CoA <=> (2R)-Ethylmalonyl-CoA (R09979, EC 5.1.99.1). Catalysed by methylmalonyl-CoA/ethylmalonyl-CoA epimerase: PGA1_c24490.
6. (2R)-Ethylmalonyl-CoA <=> (2S)-Methylsuccinyl-CoA (R09292, EC 5.4.99.63). Catalysed by ethylmalonyl-CoA mutase: mutB (PGA1_c03840).
7. (2S)-Methylsuccinyl-CoA <=> 2-Methylfumaryl-CoA. (2S)-Methylsuccinyl-CoA + Electron-transferring flavoprotein <=> 2-Methylfumaryl-CoA + Reduced electron-transferring flavoprotein (R09293, EC 1.3.8.12). Catalysed by (2S)-methylsuccinyl-CoA dehydrogenase: PGA1_c01110.
8. 2-Methylfumaryl-CoA <=> L-erythro-3-Methylmalyl-CoA. L-erythro-3-Methylmalyl-CoA <=> 2-Methylfumaryl-CoA + H2O (R05076, EC 4.2.1.148). Catalysed by 2-methylfumaryl-CoA hydratase: PGA1_c03710.
9. L-erythro-3-Methylmalyl-CoA <=> Propanoyl-CoA + Glyoxylate. Propanoyl-CoA + Glyoxylate <=> L-erythro-3-Methylmalyl-CoA (R00934, EC 4.1.3.24). Catalysed by malyl-CoA/(S)-citramalyl-CoA lyase: PGA1_c30490.
10. Glyoxylate <=> L-Malyl-CoA. L-Malyl-CoA <=> Acetyl-CoA + Glyoxylate (R00473, EC 4.1.3.24). Catalysed by malyl-CoA/(S)-citramalyl-CoA lyase: PGA1_c30490.
11. L-Malyl-CoA <=> (S)-Malate. L-Malyl-CoA + H2O <=> (S)-Malate + CoA (R10612, EC 3.1.2.30). Catalysed by (3S)-malyl-CoA thioesterase: PGA1_c03680.
12. From the product of step 9: Propanoyl-CoA <=> (S)-Methylmalonyl-CoA. ATP + Propanoyl-CoA + HCO3- <=> ADP + Orthophosphate + (S)-Methylmalonyl-CoA (R01859, EC 6.4.1.3). Catalysed by propionyl-CoA carboxylase alpha subunit: pccA (PGA1_c21540); propionyl-CoA carboxylase beta subunit: pccB (PGA1_c21600).
13. (S)-Methylmalonyl-CoA <=> (R)-Methylmalonyl-CoA. (R)-Methylmalonyl-CoA <=> (S)-Methylmalonyl-CoA (R02765, EC 5.1.99.1). Catalysed by methylmalonyl-CoA/ethylmalonyl-CoA epimerase: PGA1_c24490.
14. (R)-Methylmalonyl-CoA <=> Succinyl-CoA (R00833, EC 5.4.99.2). Catalysed by methylmalonyl-CoA mutase: bhbA (PGA1_c21510).

Pentose phosphate pathway, non-oxidative phase, fructose-6P => ribose-5P (module M00007, complete in this genome)
1. D-Fructose 6-phosphate + D-Glyceraldehyde 3-phosphate <=> D-Erythrose 4-phosphate + D-Xylulose 5-phosphate (R01067, EC 2.2.1.1). Catalysed by transketolase: tktA (PGA1_c17230).
2. D-Erythrose 4-phosphate + D-Fructose 6-phosphate <=> Sedoheptulose 7-phosphate + D-Glyceraldehyde 3-phosphate. Sedoheptulose 7-phosphate + D-Glyceraldehyde 3-phosphate <=> D-Erythrose 4-phosphate + D-Fructose 6-phosphate (R08575, EC 2.2.1.2). Catalysed by transaldolase: tal (PGA1_c05780).
3. Sedoheptulose 7-phosphate + D-Glyceraldehyde 3-phosphate <=> D-Ribose 5-phosphate + D-Xylulose 5-phosphate (R01641, EC 2.2.1.1). Catalysed by transketolase: tktA.
4. D-Xylulose 5-phosphate <=> D-Ribulose 5-phosphate. D-Ribulose 5-phosphate <=> D-Xylulose 5-phosphate (R01529, EC 5.1.3.1). Catalysed by ribulose-phosphate 3-epimerase: rpe (PGA1_c04170).
5. D-Ribulose 5-phosphate <=> D-Ribose 5-phosphate. D-Ribose 5-phosphate <=> D-Ribulose 5-phosphate (R01056, EC 5.3.1.6). Catalysed by ribose 5-phosphate isomerase A: rpiA (PGA1_c23740); ribose 5-phosphate isomerase B: rpiB (PGA1_c10730).

Entner-Doudoroff pathway, glucose-6P => glyceraldehyde-3P + pyruvate (module M00008, complete in this genome)
1. beta-D-Glucose 6-phosphate <=> D-Glucono-1,5-lactone 6-phosphate. beta-D-Glucose 6-phosphate + NADP+ <=> D-Glucono-1,5-lactone 6-phosphate + NADPH + H+ (R02736, EC 1.1.1.363, 1.1.1.49). Catalysed by glucose-6-phosphate 1-dehydrogenase: zwf1 (PGA1_c15160), zwf2 (PGA1_c27990).
2. D-Glucono-1,5-lactone 6-phosphate <=> 6-Phospho-D-gluconate. D-Glucono-1,5-lactone 6-phosphate + H2O <=> 6-Phospho-D-gluconate (R02035, EC 3.1.1.31). Catalysed by 6-phosphogluconolactonase: pgl (PGA1_c15170).
3. 6-Phospho-D-gluconate <=> 2-Dehydro-3-deoxy-6-phospho-D-gluconate. 6-Phospho-D-gluconate <=> 2-Dehydro-3-deoxy-6-phospho-D-gluconate + H2O (R02036, EC 4.2.1.12). Catalysed by phosphogluconate dehydratase: edd (PGA1_c28000).
4. 2-Dehydro-3-deoxy-6-phospho-D-gluconate <=> D-Glyceraldehyde 3-phosphate + Pyruvate (R05605, EC 4.1.2.14). Catalysed by 2-dehydro-3-deoxyphosphogluconate aldolase / (4S)-4-hydroxy-2-oxoglutarate aldolase: eda (PGA1_c28010).

Dimethylsulfoniopropionate (DMSP) degradation, demethylation pathway, DMSP => methanethiol (module M00990, complete in this genome)
1. S,S-Dimethyl-beta-propiothetin <=> 3-(Methylthio)propanoate. S,S-Dimethyl-beta-propiothetin + Tetrahydrofolate <=> 3-(Methylthio)propanoate + 5-Methyltetrahydrofolate (R10333, EC 2.1.1.269). Catalysed by dimethylsulfoniopropionate demethylase: PGA1_262p01830.
2. 3-(Methylthio)propanoate <=> 3-(Methylthio)propanoyl-CoA. ATP + 3-(Methylthio)propanoate + CoA <=> AMP + Diphosphate + 3-(Methylthio)propanoyl-CoA (R10820, EC 6.2.1.44). Catalysed by 3-(methylthio)propionyl---CoA ligase: PGA1_c11990, alkK2 (PGA1_c35550).
3. 3-(Methylthio)propanoyl-CoA <=> 3-(Methylthio)acryloyl-CoA. 3-(Methylthio)propanoyl-CoA + Acceptor <=> 3-(Methylthio)acryloyl-CoA + Reduced acceptor (R11130, EC 1.3.99.41). Catalysed by 3-(methylsulfanyl)propanoyl-CoA dehydrogenase: PGA1_262p01550, PGA1_262p01860, PGA1_c03150, PGA1_c12080.
4. 3-(Methylthio)acryloyl-CoA <=> Methanethiol + Acetaldehyde. 3-(Methylthio)acryloyl-CoA + 2 H2O <=> Acetaldehyde + Methanethiol + CoA + CO2 (R10936, EC 4.2.1.155). Catalysed by (methylthio)acryloyl-CoA hydratase: PGA1_262p01540, PGA1_262p01850.

Phosphate acetyltransferase-acetate kinase pathway, acetyl-CoA => acetate (module M00579, complete in this genome)
1. Acetyl-CoA <=> Acetyl phosphate. Acetyl-CoA + Orthophosphate <=> CoA + Acetyl phosphate (R00230, EC 2.3.1.8). Catalysed by phosphate acetyltransferase: PGA1_c28850.
2. Acetyl phosphate <=> Acetate. ATP + Acetate <=> ADP + Acetyl phosphate (R00315, EC 2.7.2.1). Catalysed by acetate kinase: ackA (PGA1_c28840).

CAM (Crassulacean acid metabolism), light (module M00169, complete in this genome)
1. (S)-Malate <=> Pyruvate + CO2. (S)-Malate + NADP+ <=> Pyruvate + CO2 + NADPH + H+ (R00216, EC 1.1.1.40). Catalysed by malate dehydrogenase (oxaloacetate-decarboxylating)(NADP+): dme (PGA1_c11910), tme (PGA1_c34990).
2. Pyruvate <=> Phosphoenolpyruvate. ATP + Pyruvate + Orthophosphate <=> AMP + Phosphoenolpyruvate + Diphosphate (R00206, EC 2.7.9.1). Catalysed by pyruvate, orthophosphate dikinase: ppdK (PGA1_c06510).

3-Hydroxypropionate bi-cycle (module M00376, partly present)
1. Acetyl-CoA <=> Malonyl-CoA. ATP + Acetyl-CoA + HCO3- <=> ADP + Orthophosphate + Malonyl-CoA (R00742, EC 6.4.1.2). Catalysed by acetyl-CoA carboxylase, biotin carboxylase subunit: accC (PGA1_c12600); acetyl-CoA carboxylase carboxyl transferase subunit alpha: accA (PGA1_c30540); acetyl-CoA carboxylase carboxyl transferase subunit beta: accD (PGA1_c31690); acetyl-CoA carboxylase biotin carboxyl carrier protein: accB (PGA1_c12610).
2. Malonyl-CoA <=> 3-Oxopropanoate. Reaction R00740. No gene is listed for this step.
3. 3-Oxopropanoate <=> 3-Hydroxypropanoate. Reaction R09289. No gene is listed for this step.
4. 3-Hydroxypropanoate <=> 3-Hydroxypropionyl-CoA. Reaction R09286. No gene is listed for this step.
5. 3-Hydroxypropionyl-CoA <=> Propenoyl-CoA. 3-Hydroxypropionyl-CoA <=> Propenoyl-CoA + H2O (R03045, EC 4.2.1.17). Catalysed by 3-hydroxyacyl-CoA dehydrogenase / enoyl-CoA hydratase / 3-hydroxybutyryl-CoA epimerase: fadJ (PGA1_c12020).
6. Propenoyl-CoA <=> Propanoyl-CoA. Propanoyl-CoA + NADP+ <=> Propenoyl-CoA + NADPH + H+ (R00919, EC 1.3.1.-). Catalysed by acrylyl-CoA reductase (NADPH): PGA1_c13870.
7. Propanoyl-CoA <=> (S)-Methylmalonyl-CoA. Reaction R01859 (pccA, pccB), as in step 12 of module M00373.
8. (S)-Methylmalonyl-CoA <=> (R)-Methylmalonyl-CoA. Reaction R02765 (PGA1_c24490), as in step 13 of module M00373.
9. (R)-Methylmalonyl-CoA <=> Succinyl-CoA. Reaction R00833 (bhbA), as in step 14 of module M00373.
10. Succinyl-CoA <=> Succinate. Reaction R00406. No gene is listed for this step.
11. Succinate <=> Fumarate. Quinone + Succinate <=> Hydroquinone + Fumarate (R02164, EC 1.3.5.1). Catalysed by succinate dehydrogenase flavoprotein subunit: sdhA (PGA1_c03760); succinate dehydrogenase iron-sulfur subunit: sdhB (PGA1_c03780); succinate dehydrogenase cytochrome b subunit: sdhC (PGA1_c03740); succinate dehydrogenase membrane anchor subunit: sdhD (PGA1_c03750).
12. Fumarate <=> (S)-Malate. (S)-Malate <=> Fumarate + H2O (R01082, EC 4.2.1.2). Catalysed by fumarate hydratase, class II: fumC (PGA1_c13520).
13. (S)-Malate <=> L-Malyl-CoA. Reaction R00406. No gene is listed for this step.
14. L-Malyl-CoA <=> Acetyl-CoA + Glyoxylate. Reaction R00473 (PGA1_c30490), as in step 10 of module M00373.
15. From the product of step 6: Propanoyl-CoA <=> L-erythro-3-Methylmalyl-CoA. Reaction R00934 (PGA1_c30490), as in step 9 of module M00373.
16. L-erythro-3-Methylmalyl-CoA <=> 2-Methylfumaryl-CoA. Reaction R05076 (PGA1_c03710), as in step 8 of module M00373.
17. 2-Methylfumaryl-CoA <=> 3-Methylfumaryl-CoA. Reaction R09283. No gene is listed for this step.
18. 3-Methylfumaryl-CoA <=> (3S)-Citramalyl-CoA. Reaction R09282. No gene is listed for this step.
19. (3S)-Citramalyl-CoA <=> Acetyl-CoA + Pyruvate (R00237, EC 4.1.3.25). Catalysed by malyl-CoA/(S)-citramalyl-CoA lyase: PGA1_c30490.

Reductive pentose phosphate cycle (Calvin cycle) (module M00165, partly present)
1. CO2 + D-Ribulose 1,5-bisphosphate <=> 3-Phospho-D-glycerate. Reaction R00024. No gene is listed for this step.
2. 3-Phospho-D-glycerate <=> 3-Phospho-D-glyceroyl phosphate. ATP + 3-Phospho-D-glycerate <=> ADP + 3-Phospho-D-glyceroyl phosphate (R01512, EC 2.7.2.3). Catalysed by phosphoglycerate kinase: pgk (PGA1_c17530).
3. 3-Phospho-D-glyceroyl phosphate <=> D-Glyceraldehyde 3-phosphate. D-Glyceraldehyde 3-phosphate + Orthophosphate + NAD+ <=> 3-Phospho-D-glyceroyl phosphate + NADH + H+ (R01061, EC 1.2.1.12). Catalysed by glyceraldehyde 3-phosphate dehydrogenase (phosphorylating): gapA (PGA1_c05510), gapB (PGA1_c17250), gap (PGA1_c27490).
4. D-Glyceraldehyde 3-phosphate <=> Glycerone phosphate (R01015, EC 5.3.1.1). Catalysed by triosephosphate isomerase (TIM): tpiA (PGA1_c20650).
5. D-Glyceraldehyde 3-phosphate + Glycerone phosphate <=> D-Fructose 1,6-bisphosphate. D-Fructose 1,6-bisphosphate <=> Glycerone phosphate + D-Glyceraldehyde 3-phosphate (R01068, EC 4.1.2.13). Catalysed by fructose-bisphosphate aldolase, class I: fda (PGA1_c23910); fructose-bisphosphate aldolase, class II: PGA1_c07220.
6. D-Fructose 1,6-bisphosphate <=> D-Fructose 6-phosphate. D-Fructose 1,6-bisphosphate + H2O <=> D-Fructose 6-phosphate + Orthophosphate (R00762, EC 3.1.3.11). Catalysed by fructose-1,6-bisphosphatase II / sedoheptulose-1,7-bisphosphatase: glpX (PGA1_c08640).
7. D-Fructose 6-phosphate + D-Glyceraldehyde 3-phosphate <=> D-Erythrose 4-phosphate + D-Xylulose 5-phosphate. Reaction R01067 (tktA), as in step 1 of module M00007.
8. D-Erythrose 4-phosphate + Glycerone phosphate <=> Sedoheptulose 1,7-bisphosphate. Sedoheptulose 1,7-bisphosphate <=> Glycerone phosphate + D-Erythrose 4-phosphate (R01829, EC 4.1.2.13). Catalysed by fructose-bisphosphate aldolase, class I: fda; fructose-bisphosphate aldolase, class II: PGA1_c07220.
9. From the product of step 7: D-Erythrose 4-phosphate + D-Fructose 6-phosphate <=> Sedoheptulose 7-phosphate + D-Glyceraldehyde 3-phosphate. Reaction R08575 (tal), as in step 2 of module M00007.
10. From the product of step 8: Sedoheptulose 1,7-bisphosphate <=> Sedoheptulose 7-phosphate. Sedoheptulose 1,7-bisphosphate + H2O <=> Sedoheptulose 7-phosphate + Orthophosphate (R01845, EC 3.1.3.11, 3.1.3.37). Catalysed by fructose-1,6-bisphosphatase II / sedoheptulose-1,7-bisphosphatase: glpX.
11. Sedoheptulose 7-phosphate + D-Glyceraldehyde 3-phosphate <=> D-Ribose 5-phosphate + D-Xylulose 5-phosphate. Reaction R01641 (tktA), as in step 3 of module M00007.
12. D-Ribose 5-phosphate <=> D-Ribulose 5-phosphate. Reaction R01056 (rpiA, rpiB), as in step 5 of module M00007.
13. From the product of step 11: D-Xylulose 5-phosphate <=> D-Ribulose 5-phosphate. Reaction R01529 (rpe), as in step 4 of module M00007.
14. D-Ribulose 5-phosphate <=> D-Ribulose 1,5-bisphosphate. Reaction R01523. No gene is listed for this step.

Methylaspartate cycle (module M00740, partly present)
1. Oxaloacetate + Acetyl-CoA <=> Citrate. Citrate + CoA <=> Acetyl-CoA + H2O + Oxaloacetate (R00351, EC 2.3.3.1, 2.3.3.5). Catalysed by citrate synthase: gltA1 (PGA1_c16970); 2-methylcitrate synthase: gltA2 (PGA1_c28860).
2. Citrate <=> cis-Aconitate. Citrate <=> cis-Aconitate + H2O (R01325, EC 4.2.1.3). Catalysed by aconitate hydratase A / 2-methylisocitrate dehydratase: acnA (PGA1_c18830).
3. cis-Aconitate <=> Isocitrate. Isocitrate <=> cis-Aconitate + H2O (R01900, EC 4.2.1.3). Catalysed by aconitate hydratase A / 2-methylisocitrate dehydratase: acnA.
4. Isocitrate <=> Oxalosuccinate. Isocitrate + NADP+ <=> Oxalosuccinate + NADPH + H+ (R01899, EC 1.1.1.42). Catalysed by isocitrate dehydrogenase: icd (PGA1_c28340).
5. Oxalosuccinate <=> 2-Oxoglutarate. Oxalosuccinate <=> 2-Oxoglutarate + CO2 (R00268, EC 1.1.1.42). Catalysed by isocitrate dehydrogenase: icd.
6. 2-Oxoglutarate <=> L-Glutamate. L-Glutamate + NADP+ + H2O <=> 2-Oxoglutarate + Ammonia + NADPH + H+ (R00248, EC 1.4.1.13, 1.4.1.3). Catalysed by glutamate dehydrogenase (NAD(P)+): gluD (PGA1_c08740); glutamate synthase (NADPH) large chain: gltB (PGA1_c36100); glutamate synthase (NADPH) small chain: gltD (PGA1_c36090).
7. L-Glutamate <=> L-threo-3-Methylaspartate. Reaction R00262. No gene is listed for this step.
8. L-threo-3-Methylaspartate <=> Mesaconate. Reaction R03696. No gene is listed for this step.
9. Mesaconate <=> 2-Methylfumaryl-CoA. Reaction R10904. No gene is listed for this step.
10. 2-Methylfumaryl-CoA <=> L-erythro-3-Methylmalyl-CoA. Reaction R05076 (PGA1_c03710), as in step 8 of module M00373.
11. L-erythro-3-Methylmalyl-CoA <=> Glyoxylate. Reaction R00934 (PGA1_c30490), as in step 9 of module M00373.
12. Glyoxylate + Acetyl-CoA <=> L-Malyl-CoA. Reaction R00473 (PGA1_c30490), as in step 10 of module M00373.
13. L-Malyl-CoA <=> (S)-Malate. Reaction R10612 (PGA1_c03680), as in step 11 of module M00373.
14. (S)-Malate <=> Oxaloacetate. (S)-Malate + NAD+ <=> Oxaloacetate + NADH + H+ (R00342, EC 1.1.1.37). Catalysed by malate dehydrogenase: mdh (PGA1_c03650).

Pentose phosphate pathway (Pentose phosphate cycle) (module M00004, partly present)
1. beta-D-Glucose 6-phosphate <=> D-Glucono-1,5-lactone 6-phosphate. Reaction R02736 (zwf1, zwf2), as in step 1 of module M00008. Alternatively: beta-D-Glucose 6-phosphate + NAD+ <=> D-Glucono-1,5-lactone 6-phosphate + NADH + H+ (R10907, EC 1.1.1.363). Catalysed by glucose-6-phosphate 1-dehydrogenase: zwf1, zwf2.
2. D-Glucono-1,5-lactone 6-phosphate <=> 6-Phospho-D-gluconate. Reaction R02035 (pgl), as in step 2 of module M00008.
3. 6-Phospho-D-gluconate <=> D-Ribulose 5-phosphate. Reaction R01528 or R10221. No gene is listed for this step.
4. D-Ribulose 5-phosphate <=> D-Xylulose 5-phosphate. Reaction R01529 (rpe), as in step 4 of module M00007.
5. From the product of step 3: D-Ribulose 5-phosphate <=> D-Ribose 5-phosphate. Reaction R01056 (rpiA, rpiB), as in step 5 of module M00007.
6. D-Ribose 5-phosphate + D-Xylulose 5-phosphate <=> Sedoheptulose 7-phosphate + D-Glyceraldehyde 3-phosphate. Reaction R01641 (tktA), as in step 3 of module M00007.
7. Sedoheptulose 7-phosphate + D-Glyceraldehyde 3-phosphate <=> D-Erythrose 4-phosphate + D-Fructose 6-phosphate. Reaction R08575 (tal), as in step 2 of module M00007.
8. D-Erythrose 4-phosphate + D-Xylulose 5-phosphate <=> D-Fructose 6-phosphate + D-Glyceraldehyde 3-phosphate. Reaction R01067 (tktA), as in step 1 of module M00007.
9. D-Fructose 6-phosphate <=> alpha-D-Glucose 6-phosphate. alpha-D-Glucose 6-phosphate <=> D-Fructose 6-phosphate (R13199, EC 5.3.1.9). Catalysed by glucose-6-phosphate isomerase: pgi (PGA1_c27980).
10. alpha-D-Glucose 6-phosphate <=> beta-D-Glucose 6-phosphate (R02739, EC 5.3.1.9). Catalysed by glucose-6-phosphate isomerase: pgi.

Reductive citrate cycle (Arnon-Buchanan cycle) (module M00173, partly present)
1. Acetyl-CoA <=> Pyruvate. Reaction R01196 or R10866. No gene is listed for this step.
2. Pyruvate <=> Phosphoenolpyruvate. Reaction R00206 (ppdK), as in step 2 of module M00169.
3. Phosphoenolpyruvate <=> Oxaloacetate. Reaction R00345. No gene is listed for this step.
* Alternative to steps 2-3: Pyruvate <=> Oxaloacetate. ATP + Pyruvate + HCO3- <=> ADP + Orthophosphate + Oxaloacetate (R00344, EC 6.4.1.1). Catalysed by pyruvate carboxylase: pyc (PGA1_c09420).
4. Oxaloacetate <=> (S)-Malate. Reaction R00342 (mdh), as in step 14 of module M00740.
5. (S)-Malate <=> Fumarate. Reaction R01082 (fumC), as in step 12 of module M00376.
6. Fumarate <=> Succinate. Reaction R02164 (sdhA, sdhB, sdhC, sdhD), as in step 11 of module M00376.
7. Succinate <=> Succinyl-CoA. ATP + Succinate + CoA <=> ADP + Orthophosphate + Succinyl-CoA (R00405, EC 6.2.1.5). Catalysed by succinyl-CoA synthetase alpha subunit: sucD (PGA1_c03610); succinyl-CoA synthetase beta subunit: sucC (PGA1_c03630).
8. Succinyl-CoA <=> 2-Oxoglutarate. Reaction R01197. No gene is listed for this step.
9. 2-Oxoglutarate <=> Isocitrate. Isocitrate + NADP+ <=> 2-Oxoglutarate + CO2 + NADPH + H+ (R00267, EC 1.1.1.42). Catalysed by isocitrate dehydrogenase: icd.
10. Isocitrate <=> cis-Aconitate. Reaction R01900 (acnA), as in step 3 of module M00740.
11. cis-Aconitate <=> Citrate. Reaction R01325 (acnA), as in step 2 of module M00740.
12. Citrate <=> (3S)-Citryl-CoA. Reaction R01322. No gene is listed for this step.
13. (3S)-Citryl-CoA <=> Oxaloacetate + Acetyl-CoA. Reaction R00354. No gene is listed for this step.

Phenylacetate degradation, phenylaxetate => acetyl-CoA/succinyl-CoA (module M00878, partly present)
1. Phenylacetic acid <=> Phenylacetyl-CoA. ATP + Phenylacetic acid + CoA <=> AMP + Diphosphate + Phenylacetyl-CoA (R02539, EC 6.2.1.30). Catalysed by phenylacetate-CoA ligase: paaK1 (PGA1_c26800).
2. Phenylacetyl-CoA <=> 2-(1,2-Epoxy-1,2-dihydrophenyl)acetyl-CoA. Phenylacetyl-CoA + Oxygen + NADPH + H+ <=> 2-(1,2-Epoxy-1,2-dihydrophenyl)acetyl-CoA + H2O + NADP+ (R09838, EC 1.14.13.149). Catalysed by ring-1,2-phenylacetyl-CoA epoxidase subunit PaaA: PGA1_c04030, paaA (PGA1_c04080); ring-1,2-phenylacetyl-CoA epoxidase subunit PaaB: paaB (PGA1_c04070); ring-1,2-phenylacetyl-CoA epoxidase subunit PaaC: paaC (PGA1_c04060); ring-1,2-phenylacetyl-CoA epoxidase subunit PaaD: paaD (PGA1_c04050); ring-1,2-phenylacetyl-CoA epoxidase subunit PaaE: paaE (PGA1_c04040).
3. 2-(1,2-Epoxy-1,2-dihydrophenyl)acetyl-CoA <=> 2-Oxepin-2(3H)-ylideneacetyl-CoA (R09837, EC 5.3.3.18). Catalysed by 2-(1,2-epoxy-1,2-dihydrophenyl)acetyl-CoA isomerase: fadB1 (PGA1_c16990), paaG (PGA1_c26820).
4. 2-Oxepin-2(3H)-ylideneacetyl-CoA <=> 3-Oxo-5,6-dehydrosuberyl-CoA semialdehyde. 2-Oxepin-2(3H)-ylideneacetyl-CoA + H2O <=> 3-Oxo-5,6-dehydrosuberyl-CoA semialdehyde (R09836, EC 3.3.2.12). Catalysed by oxepin-CoA hydrolase / 3-oxo-5,6-dehydrosuberyl-CoA semialdehyde dehydrogenase: paaZ (PGA1_262p00800), paaZ (PGA1_c26830).
5. 3-Oxo-5,6-dehydrosuberyl-CoA semialdehyde <=> 3-Oxo-5,6-dehydrosuberyl-CoA. 3-Oxo-5,6-dehydrosuberyl-CoA semialdehyde + NADP+ + H2O <=> 3-Oxo-5,6-dehydrosuberyl-CoA + NADPH + H+ (R09820, EC 1.2.1.91). Catalysed by oxepin-CoA hydrolase / 3-oxo-5,6-dehydrosuberyl-CoA semialdehyde dehydrogenase: paaZ.
6. 3-Oxo-5,6-dehydrosuberyl-CoA <=> 5-Carboxy-2-pentenoyl-CoA. 3-Oxo-5,6-dehydrosuberyl-CoA + CoA <=> 5-Carboxy-2-pentenoyl-CoA + Acetyl-CoA (R09839, EC 2.3.1.223). Catalysed by 2-(1,2-epoxy-1,2-dihydrophenyl)acetyl-CoA isomerase: fadB1, paaG.
7. 5-Carboxy-2-pentenoyl-CoA <=> (3S)-3-Hydroxyadipyl-CoA. 5-Carboxy-2-pentenoyl-CoA + H2O <=> (3S)-3-Hydroxyadipyl-CoA (R06942, EC 4.2.1.17). Catalysed by 3-hydroxyacyl-CoA dehydrogenase / enoyl-CoA hydratase / 3-hydroxybutyryl-CoA epimerase: fadJ.
8. (3S)-3-Hydroxyadipyl-CoA <=> 3-Oxoadipyl-CoA. (3S)-3-Hydroxyadipyl-CoA + NAD+ <=> 3-Oxoadipyl-CoA + NADH + H+ (R06941, EC 1.1.1.157, 1.1.1.35). Catalysed by 3-hydroxybutyryl-CoA dehydrogenase: PGA1_c01220; 3-hydroxyacyl-CoA dehydrogenase / enoyl-CoA hydratase / 3-hydroxybutyryl-CoA epimerase: fadJ.
9. 3-Oxoadipyl-CoA <=> Succinyl-CoA. Succinyl-CoA + Acetyl-CoA <=> CoA + 3-Oxoadipyl-CoA (R00829, EC 2.3.1.16, 2.3.1.174). Catalysed by acetyl-CoA acyltransferase: fadA1, fadA3; 3-oxoadipyl-CoA thiolase: paaJ (PGA1_c04090).

Formaldehyde assimilation, serine pathway (module M00346, partly present)
1. Glycine <=> L-Serine. 5,10-Methylenetetrahydrofolate + Glycine + H2O <=> Tetrahydrofolate + L-Serine (R00945, EC 2.1.2.1). Catalysed by glycine hydroxymethyltransferase: glyA (PGA1_c11870), PGA1_c24580.
2. L-Serine <=> Hydroxypyruvate. L-Serine + Glyoxylate <=> Hydroxypyruvate + Glycine (R00588, EC 2.6.1.45). Catalysed by alanine-glyoxylate transaminase / serine-glyoxylate transaminase / serine-pyruvate transaminase: PGA1_c23940.
3. Hydroxypyruvate <=> D-Glycerate. D-Glycerate + NAD+ <=> Hydroxypyruvate + NADH + H+ (R01388, EC 1.1.1.26, 1.1.1.81). Catalysed by glyoxylate reductase: gyaR2 (PGA1_c28260); glyoxylate/hydroxypyruvate reductase: PGA1_c26570.
4. D-Glycerate <=> 2-Phospho-D-glycerate. D-Glycerate + ATP <=> 2-Phospho-D-glycerate + ADP (R08572, EC 2.7.1.165). Catalysed by glycerate 2-kinase: PGA1_c31360.
5. 2-Phospho-D-glycerate <=> Phosphoenolpyruvate. 2-Phospho-D-glycerate <=> Phosphoenolpyruvate + H2O (R00658, EC 4.2.1.11). Catalysed by enolase 1/2/3: eno (PGA1_c11420).
6. Phosphoenolpyruvate <=> Oxaloacetate. Reaction R00345. No gene is listed for this step.
7. Oxaloacetate <=> (S)-Malate. Reaction R00342 (mdh), as in step 14 of module M00740.
8. (S)-Malate <=> L-Malyl-CoA. Reaction R01256. No gene is listed for this step.
9. L-Malyl-CoA <=> Glyoxylate. Reaction R00473 (PGA1_c30490), as in step 10 of module M00373.
10. Glyoxylate <=> Glycine. Reaction R00588 (PGA1_c23940), as in step 2 of module M00346.

Denitrification, nitrate => nitrogen (module M00529, partly present)
1. Nitrate <=> Nitrite. Reaction R00798. No gene is listed for this step.
2. Nitrite <=> Nitric oxide. Nitric oxide + H2O + Ferricytochrome c <=> Nitrite + Ferrocytochrome c + H+ (R00783, EC 1.7.2.1). Catalysed by nitrite reductase (NO-forming): nirK (PGA1_262p01260). Alternatively: Nitric oxide + H2O + Oxidized azurin <=> Nitrite + Reduced azurin + H+ (R00785, EC 1.7.2.1). Catalysed by nitrite reductase (NO-forming): nirK.
3. Nitric oxide <=> Nitrous oxide. 2 Nitric oxide + 2 Ferrocytochrome c + 2 H+ <=> Nitrous oxide + 2 Ferricytochrome c + H2O (R00294, EC 1.7.2.5). Catalysed by nitric oxide reductase subunit C: norC (PGA1_262p01230); nitric oxide reductase subunit B: norB (PGA1_262p01220).
4. Nitrous oxide <=> Nitrogen. Reaction R02804. No gene is listed for this step.

Ectoine degradation, ectoine => aspartate (module M00919, partly present)
1. Ectoine <=> N(alpha)-Acetyl-L-2,4-diaminobutyrate. Ectoine + H2O <=> N(alpha)-Acetyl-L-2,4-diaminobutyrate (R09800, EC 3.5.4.44). Catalysed by ectoine hydrolase: PGA1_c07820.
2. N(alpha)-Acetyl-L-2,4-diaminobutyrate <=> L-2,4-Diaminobutanoate. Reaction R09801. No gene is listed for this step.
3. L-2,4-Diaminobutanoate <=> L-Aspartate 4-semialdehyde. L-Glutamate + L-Aspartate 4-semialdehyde <=> 2-Oxoglutarate + L-2,4-Diaminobutanoate (R06977, EC 2.6.1.76). Catalysed by L-2,4-diaminobutyrate transaminase: PGA1_c07810.
4. L-Aspartate 4-semialdehyde <=> L-Aspartate. Reaction R09805. No gene is listed for this step.

Further reactions
* Crotonoyl-CoA <=> (S)-3-Hydroxybutanoyl-CoA. (S)-3-Hydroxybutanoyl-CoA <=> Crotonoyl-CoA + H2O (R03026, EC 4.2.1.17). Catalysed by 3-hydroxyacyl-CoA dehydrogenase / enoyl-CoA hydratase / 3-hydroxybutyryl-CoA epimerase: fadJ.
* (S)-3-Hydroxybutanoyl-CoA <=> Acetoacetyl-CoA. (S)-3-Hydroxybutanoyl-CoA + NAD+ <=> Acetoacetyl-CoA + NADH + H+ (R01975, EC 1.1.1.35). Catalysed by 3-hydroxyacyl-CoA dehydrogenase / enoyl-CoA hydratase / 3-hydroxybutyryl-CoA epimerase: fadJ; 3-hydroxyacyl-CoA dehydrogenase: PGA1_c04110, fadB2 (PGA1_c22740).
* 5-Oxopentanoate <=> Glutarate. 5-Oxopentanoate + NAD+ + H2O <=> Glutarate + NADH + H+ (R02401, EC 1.2.1.20). Catalysed by succinate-semialdehyde dehydrogenase / glutarate-semialdehyde dehydrogenase: gabD (PGA1_262p00540), gabD2 (PGA1_c23170), gabD4 (PGA1_c29650).
* Glutarate <=> Glutaryl-CoA. Glutarate + Succinyl-CoA <=> Glutaryl-CoA + Succinate (R13035, EC 2.8.3.-). Catalysed by glutaryl-CoA transferase: PGA1_c27870.
* Glutaryl-CoA <=> Crotonoyl-CoA. Glutaryl-CoA + Electron-transferring flavoprotein <=> Crotonoyl-CoA + Reduced electron-transferring flavoprotein + CO2 (R02488, EC 1.3.8.6). Catalysed by glutaryl-CoA dehydrogenase: PGA1_c15710.
* L-Pipecolate <=> (S)-2,3,4,5-Tetrahydropyridine-2-carboxylate. (S)-2,3,4,5-Tetrahydropyridine-2-carboxylate <=> L-Pipecolate (R08414). Catalysed by L-pipecolate oxidase: PGA1_262p02210.
* trans-Cinnamate <=> cis-3-(3-Carboxyethenyl)-3,5-cyclohexadiene-1,2-diol. trans-Cinnamate + Oxygen + NADH + H+ <=> cis-3-(3-Carboxyethenyl)-3,5-cyclohexadiene-1,2-diol + NAD+ (R06783, EC 1.14.12.19). Catalysed by 3-phenylpropionate/trans-cinnamate dioxygenase ferredoxin reductase component: thcD (PGA1_c29270).
* trans-3-Hydroxycinnamate <=> trans-2,3-Dihydroxycinnamate. trans-3-Hydroxycinnamate + Oxygen + NADH + H+ <=> trans-2,3-Dihydroxycinnamate + H2O + NAD+ (R06787, EC 1.14.13.127). Catalysed by 3-(3-hydroxy-phenyl)propionate hydroxylase: mhpA (PGA1_c00410).
* 2-Hydroxy-6-ketononatrienedioate <=> 2-Hydroxy-2,4-pentadienoate. 2-Hydroxy-6-ketononatrienedioate + H2O <=> 2-Hydroxy-2,4-pentadienoate + Fumarate (R06789, EC 3.7.1.14). Catalysed by 2-hydroxy-6-oxonona-2,4-dienedioate hydrolase: PGA1_c33780.
* Acetate <=> Acetyl-CoA. ATP + Acetate + CoA <=> AMP + Diphosphate + Acetyl-CoA (R00235, EC 6.2.1.1). Catalysed by acetyl-CoA synthetase: acsA (PGA1_c10300), acs (PGA1_c12950).
* Formate + Tetrahydrofolate <=> 10-Formyltetrahydrofolate. Tetrahydrofolate + Formate + ATP <=> ADP + Orthophosphate + 10-Formyltetrahydrofolate (R00943, EC 6.3.4.3). Catalysed by formate--tetrahydrofolate ligase: fhs (PGA1_c05990).
* 10-Formyltetrahydrofolate <=> 5,10-Methenyltetrahydrofolate. 5,10-Methenyltetrahydrofolate + H2O <=> 10-Formyltetrahydrofolate + H+ (R01655, EC 3.5.4.9). Catalysed by methylenetetrahydrofolate dehydrogenase (NADP+) / methenyltetrahydrofolate cyclohydrolase: folD (PGA1_c06010).
* 5,10-Methenyltetrahydrofolate <=> 5,10-Methylenetetrahydrofolate. 5,10-Methylenetetrahydrofolate + NADP+ <=> 5,10-Methenyltetrahydrofolate + NADPH (R01220, EC 1.5.1.5). Catalysed by methylenetetrahydrofolate dehydrogenase (NADP+) / methenyltetrahydrofolate cyclohydrolase: folD.
* 5,10-Methylenetetrahydrofolate <=> 5-Methyltetrahydrofolate. 5-Methyltetrahydrofolate + NAD+ <=> 5,10-Methylenetetrahydrofolate + NADH + H+ (R07168, EC 1.5.1.54). Catalysed by methylenetetrahydrofolate reductase (NADH): metF (PGA1_c11700), PGA1_c16050.
* Maleic acid <=> Fumarate (R01087, EC 5.2.1.1). Catalysed by maleate isomerase: PGA1_c21150.
* (2R)-3-Sulfolactate <=> 3-Sulfopyruvate. (2R)-3-Sulfolactate + NAD+ <=> 3-Sulfopyruvate + NADH + H+ (R07136, EC 1.1.1.37). Catalysed by malate dehydrogenase: mdh.
* 3-Sulfopyruvate <=> Sulfoacetaldehyde. 3-Sulfopyruvate <=> Sulfoacetaldehyde + CO2 (R05774, EC 4.1.1.79). Catalysed by sulfopyruvate decarboxylase subunit alpha: PGA1_c07710; sulfopyruvate decarboxylase subunit beta: PGA1_c07700.
* D-Galactonate <=> 2-Dehydro-3-deoxy-D-galactonate. D-Galactonate <=> 2-Dehydro-3-deoxy-D-galactonate + H2O (R03033, EC 4.2.1.6). Catalysed by galactonate dehydratase: PGA1_262p01880, PGA1_c04540.
* L-Aspartate <=> 4-Phospho-L-aspartate. ATP + L-Aspartate <=> ADP + 4-Phospho-L-aspartate (R00480, EC 2.7.2.4). Catalysed by aspartate kinase: lysC (PGA1_c23510).
* 4-Phospho-L-aspartate <=> L-Aspartate 4-semialdehyde. L-Aspartate 4-semialdehyde + Orthophosphate + NADP+ <=> 4-Phospho-L-aspartate + NADPH + H+ (R02291, EC 1.2.1.11). Catalysed by aspartate-semialdehyde dehydrogenase: asd (PGA1_c31480).
* 2-Hydroxy-5-carboxymethylmuconate semialdehyde <=> 5-Carboxymethyl-2-hydroxymuconate. 2-Hydroxy-5-carboxymethylmuconate semialdehyde + NAD+ + H2O <=> 5-Carboxymethyl-2-hydroxymuconate + NADH + H+ (R04418, EC 1.2.1.60). Catalysed by 5-carboxymethyl-2-hydroxymuconic-semialdehyde dehydrogenase: hpcC (PGA1_c32220).
* 5-Carboxymethyl-2-hydroxymuconate <=> 5-Carboxy-2-oxohept-3-enedioate (R04379, EC 5.3.3.10). Catalysed by 5-carboxymethyl-2-hydroxymuconate isomerase: PGA1_c32230.
* Trimethylamine <=> 2-(Methylthio)ethanesulfonate. Trimethylamine + Coenzyme M <=> 2-(Methylthio)ethanesulfonate + Dimethylamine (R09124, EC 2.1.1.250). Catalysed by trimethylamine---corrinoid protein Co-methyltransferase: PGA1_c08570, mttB1 (PGA1_c14630), mttB2 (PGA1_c16500), mttB3 (PGA1_c25550).
* S,S-Dimethyl-beta-propiothetin <=> Dimethyl sulfide + Acrylic acid (R02574, EC 4.4.1.3). Catalysed by dimethylpropiothetin dethiomethylase: dddP (PGA1_c18750).
* 3-Oxopropanoate <=> Acetyl-CoA. 3-Oxopropanoate + CoA + NAD+ <=> Acetyl-CoA + CO2 + NADH + H+ (R00705, EC 1.2.1.18, 1.2.1.27). Catalysed by malonate-semialdehyde dehydrogenase (acetylating) / methylmalonate-semialdehyde dehydrogenase: mmsA (PGA1_c17300).
* 3-Oxopropanoate <=> Acetyl-CoA. 3-Oxopropanoate + CoA + NADP+ <=> Acetyl-CoA + CO2 + NADPH + H+ (R00706, EC 1.2.1.18). Catalysed by malonate-semialdehyde dehydrogenase (acetylating) / methylmalonate-semialdehyde dehydrogenase: mmsA.
* Oxaloacetate <=> Phosphoenolpyruvate. ATP + Oxaloacetate <=> ADP + Phosphoenolpyruvate + CO2 (R00341, EC 4.1.1.49). Catalysed by phosphoenolpyruvate carboxykinase (ATP): pckA (PGA1_c01140).
* Sulfate <=> Adenylyl sulfate. ATP + Sulfate <=> Diphosphate + Adenylyl sulfate (R00529, EC 2.7.7.4). Catalysed by sulfate adenylyltransferase: PGA1_c24800.
